Cardiolipin Biosynthesis CL(8:0/13:0/19:0/24:0) (SMP0669013)

Organism: Rattus norvegicus
Category: Metabolite Pathway / Metabolic
Propagated by homology from SMP0227680

Summary
Cardiolipin (CL) is an important component of the inner mitochondrial membrane where it constitutes about 20% of the total lipid composition. It is essential for the optimal function of numerous enzymes that are involved in mitochondrial energy metabolism (Wikipedia). Cardiolipin biosynthesis occurs mainly in the mitochondria, but there also exists an alternative synthesis route for CDP-diacylglycerol that takes place in the endoplasmic reticulum. This second route may supplement this pathway. All membrane-localized enzymes are coloured dark green in the image. First, dihydroxyacetone phosphate (or glycerone phosphate) from glycolysis is used by the cytosolic enzyme glycerol-3-phosphate dehydrogenase [NAD(+)] to synthesize sn-glycerol 3-phosphate. Second, the mitochondrial outer membrane enzyme glycerol-3-phosphate acyltransferase esterifies an acyl-group to the sn-1 position of sn-glycerol 3-phosphate to form 1-acyl-sn-glycerol 3-phosphate (lysophosphatidic acid or LPA). Third, the enzyme 1-acyl-sn-glycerol-3-phosphate acyltransferase converts LPA into phosphatidic acid (PA or 1,2-diacyl-sn-glycerol 3-phosphate) by esterifying an acyl-group to the sn-2 position of the glycerol backbone. PA is then transferred to the inner mitochondrial membrane to continue cardiolipin synthesis. Fourth, magnesium-dependent phosphatidate cytidylyltransferase catalyzes the conversion of PA into CDP-diacylglycerol. Fifth, CDP-diacylglycerol--glycerol-3-phosphate 3-phosphatidyltransferase synthesizes phosphatidylglycerophosphate (PGP). Sixth, phosphatidylglycerophosphatase and protein-tyrosine phosphatase dephosphorylates PGP to form phosphatidylglycerol (PG). Last, cardiolipin synthase catalyzes the synthesis of cardiolipin by transferring a phosphatidyl group from a second CDP-diacylglycerol to PG. It requires a divalent metal cation cofactor.

References
PMID 15057822, PMID 22673903, PMID 15489334, PMID 15632090